Transport in Ehrlichia chaffeensis str. Heartland
Subsystem of 1249651.3 (emmamglass/Bacterial_Pathogens_GENRE_Database), a genome-scale metabolic model of Ehrlichia chaffeensis str. Heartland. It holds 44 reactions.
The model file names no subsystems; reactions are grouped by the subsystem or pathway that their identifiers have in BiGG, VMH, KEGG or MetaCyc, so a group may be only a fragment of its pathway.

reaction | equation | compartment | EC | gene rule | PMID
electrogenic potassium:proton antiport | 2 H+ [extracellular] + K+ [extracellular] <=> 2 H+ [cytosol] + K+ [cytosol] | several | - | - | -
Thiamine Diphosphate Transport (Plastidial Membrane) | TPP [extracellular] <=> TPP [cytosol] | several | - | - | -
Transport of dethiobiotin, mitochondrial | Dethiobiotin [extracellular] <=> Dethiobiotin [cytosol] | several | - | - | -
3-Methyl-2-oxopentanoate transport, diffusion, mitochondrial | 3MOP [extracellular] <=> 3MOP [cytosol] | several | - | - | -
Dipeptide transport (met-ala) | L-met-L-ala [extracellular] <=> L-met-L-ala [cytosol] | several | - | - | -
Nadh Transport, Glyoxysome | H+ [extracellular] <=> NADH [cytosol] + H+ [cytosol] | several | - | - | -
manganese transport in via proton symport | Mn2+ [extracellular] + H+ [extracellular] <=> Mn2+ [cytosol] + H+ [cytosol] | several | 2.A.55.-.- | - | -
Co(III) Reductase: S. oneidensis | methymenaquinol 7 [extracellular] + 2 Co3+ [extracellular] <=> methylmenaquinone 7 [cytosol] + 2 H+ [cytosol] + 2 Co2+ [cytosol] | several | - | - | -
cobalt (Co+2) transport out via proton antiport (periplasm) | H+ [extracellular] + Co2+ [extracellular] <=> H+ [cytosol] + Co2+ [cytosol] | several | - | - | -
Tetrathionate Reductase | Tetrathionate [extracellular] + methymenaquinol 7 [extracellular] <=> 2 H2S2O3 [cytosol] + methylmenaquinone 7 [cytosol] | several | - | - | -
Sulfite Reductase (methylmenaquinone) | Sulfite [extracellular] + 3 methymenaquinol 7 [extracellular] <=> 3 H2O [cytosol] + H2S [cytosol] + 3 methylmenaquinone 7 [cytosol] | several | - | - | -
Cotransport of L-histidine and H+ | 2 L-Histidine [extracellular] + 2 H+ [extracellular] <=> 2 H+ [cytosol] + 2 L-Histidine [cytosol] | several | - | - | -
fatty acid peroxisomal transport | hexacosanoate [extracellular] <=> hexacosanoate [cytosol] | several | - | - | -
magnesium (Mg+2) transport in/out via proton antiport (periplasm) | Mg [extracellular] + 2 H+ [extracellular] <=> 2 H+ [cytosol] + Mg [cytosol] | several | - | - | -
ADP:ATP exchange | Phosphate [extracellular] <=> ATP [cytosol] + ADP [cytosol] + Phosphate [cytosol] | several | - | - | -
Light_rxn_2 | 3 ADP [cytosol] + 3 Phosphate [extracellular] + 14 H+ [extracellular] <=> 3 H2O [cytosol] + 3 ATP [cytosol] + 11 H+ [cytosol] | several | - | - | -
sulfate transport exchange via proton symport | Sulfite [extracellular] + H+ [extracellular] <=> H+ [cytosol] + Sulfite [cytosol] | several | - | - | -
Intracellular_FADH2_transport | FADH2 [extracellular] <=> FADH2 [cytosol] | several | - | - | -
glycerophoglycerol transport via diffusion (extracellular to periplasm) | Glycerophosphoglycerol [extracellular] <=> Glycerophosphoglycerol [cytosol] | several | - | - | -
Light_rxn_1 | 2 NADPH [cytosol] + O2 [cytosol] + 14 H+ [cytosol] => 2 H2O [extracellular] + 2 NADP [cytosol] + 12 H+ [extracellular] | several | - | - | -
ATP-dependent permease AUS1 | Episterol [extracellular] <=> Episterol [cytosol] | several | - | - | -
3-methyl-2-oxobutanoate transport, diffusion, mitochondrial | 3-Methyl-2-oxobutanoate [extracellular] <=> 3-Methyl-2-oxobutanoate [cytosol] | several | - | - | -
calcium transport in/out via proton antiporter | Ca2+ [extracellular] + H+ [extracellular] <=> Ca2+ [cytosol] + H+ [cytosol] | several | 2.A.19.-.- | - | -
Asparagine/Na+ symporter | L-Asparagine [extracellular] + Na+ [extracellular] <=> L-Asparagine [cytosol] + Na+ [cytosol] | several | - | - | -
Cotransport of L-leucine and H+ | 2 H+ [extracellular] + 2 L-Leucine [extracellular] <=> 2 H+ [cytosol] + 2 L-Leucine [cytosol] | several | - | - | -
Cotransport of L-alanine and H+ | 2 L-Alanine [extracellular] + 2 H+ [extracellular] <=> 2 L-Alanine [cytosol] + 2 H+ [cytosol] | several | - | - | -
Trans-Rxnbwi-115637.Ce.Maizeexp.Tyr_Tyr | L-Tyrosine [extracellular] + H+ [extracellular] <=> H+ [cytosol] + L-Tyrosine [cytosol] | several | 2.A.3.1.- | - | -
D-Glucose Transport Via Pep:Pyr Pts | D-Glucose [extracellular] + Phosphoenolpyruvate [cytosol] => Pyruvate [cytosol] + D-glucose-6-phosphate [cytosol] | several | - | - | -
Cotransport of L-phenylalanine and H+ | 2 L-Phenylalanine [extracellular] + 2 H+ [extracellular] <=> 2 L-Phenylalanine [cytosol] + 2 H+ [cytosol] | several | - | - | -
Trans-Rxnbwi-115637.Ce.Maizeexp.Thr_Thr | H+ [extracellular] + L-Threonine [extracellular] <=> H+ [cytosol] + L-Threonine [cytosol] | several | - | - | -
- | L-Glutamate [extracellular] + L-Proline [extracellular] <=> L-Glutamate [cytosol] + L-Proline [cytosol] | several | - | - | -
aspartate-glutamate peroxisomal shuttle | L-Glutamate [extracellular] + L-Aspartate [extracellular] <=> L-Glutamate [cytosol] + L-Aspartate [cytosol] | several | - | - | -
Trans-Rxnbwi-115637.Ce.Maizeexp.Val_Val | H+ [extracellular] + L-Valine [extracellular] <=> H+ [cytosol] + L-Valine [cytosol] | several | - | - | -
Chloride/Proton Antiport | 2 Cl- [extracellular] + H+ [extracellular] <=> H+ [cytosol] + 2 Cl- [cytosol] | several | - | - | -
sodium independent glutamine/arginine exchange | L-Arginine [extracellular] + L-Glutamine [extracellular] <=> L-Arginine [cytosol] + L-Glutamine [cytosol] | several | - | - | -
Cotransport of L-methionine and H+ | 2 L-Methionine [extracellular] + 2 H+ [extracellular] <=> 2 L-Methionine [cytosol] + 2 H+ [cytosol] | several | - | - | -
Atp Phosphohydrolase (Polar-Amino-Acid-Importing) | L-Lysine [extracellular] + H2O [extracellular] + ATP [cytosol] => ADP [cytosol] + Phosphate [cytosol] + L-Lysine [cytosol] + H+ [cytosol] | several | 3.6.3.21 | - | -
Cotransport of L-serine and H+ | 2 L-Serine [extracellular] + 2 H+ [extracellular] <=> 2 L-Serine [cytosol] + 2 H+ [cytosol] | several | - | - | -
Cotransport of L-glycine and H+ | 2 Glycine [extracellular] + 2 H+ [extracellular] <=> 2 Glycine [cytosol] + 2 H+ [cytosol] | several | - | - | -
Ferric Iron Updtake (Oxidizing), Plasma Membrane | O2 [extracellular] + 4 H+ [extracellular] + 4 Fe2+ [extracellular] <=> 2 H2O [cytosol] + 4 fe3 [cytosol] | several | - | - | -
Cotransport of L-cysteine and H+ | 2 H+ [extracellular] + 2 L-Cysteine [extracellular] <=> 2 H+ [cytosol] + 2 L-Cysteine [cytosol] | several | - | - | -
Trans-Rxnavi-26568.Ce | O2 [extracellular] <=> O2 [cytosol] | several | - | - | -
Trans-Rxnbwi-115637.Ce.Maizeexp.Ile_Ile | H+ [extracellular] + L-Isoleucine [extracellular] <=> H+ [cytosol] + L-Isoleucine [cytosol] | several | - | - | -
Trans-Rxnbwi-115637.Ce.Maizeexp.Trp_Trp | L-Tryptophan [extracellular] + H+ [extracellular] <=> L-Tryptophan [cytosol] + H+ [cytosol] | several | 2.A.3.1.- | - | -